Organism: Homo sapiens
Category: Metabolic

## Description
A triglyceride (TG, triacylglycerol, TAG, or triacylglyceride) is an ester derived from glycerol and three fatty acids. Triglycerides are the main constituents of body fat in humans and other animals, as well as vegetable fat. They are also present in the blood to enable the bidirectional transference of adipose fat and blood glucose from the liver, and are a major component of human skin oils. (Wikipedia) De novo biosynthesis of triglycerides is also known as the phosphatidic acid pathway, and it is mainly associated with the liver and adipose tissue. All membrane-localized enzymes are coloured dark green in the image. First, dihydroxyacetone phosphate (or glycerone phosphate) from glycolysis is used by the cytosolic enzyme glycerol-3-phosphate dehydrogenase [NAD(+)] to synthesize sn-glycerol 3-phosphate. Second, the mitochondrial outer membrane enzyme glycerol-3-phosphate acyltransferase esterifies an acyl-group to the sn-1 position of sn-glycerol 3-phosphate to form 1-acyl-sn-glycerol 3-phosphate (lysophosphatidic acid or LPA). The next three steps are localized to the endoplasmic reticulum membrane. The enzyme 1-acyl-sn-glycerol-3-phosphate acyltransferase converts LPA into phosphatidic acid (1,2-diacyl-sn-glycerol 3-phosphate) by esterifying an acyl-group to the sn-2 position of the glycerol backbone. Next, magnesium-dependent phosphatidate phosphatase catalyzes the conversion of phosphatidic acid into diacylglycerol. Last, the enzyme diacylglycerol O-acyltransferase synthesizes triacylglycerol from diacylglycerol and a fatty acyl-CoA.

## Reactions
1. NADH + Dihydroxyacetone phosphate + Hydrogen Ion => NAD + Glycerol 3-phosphate; catalyst: Glycerol-3-phosphate dehydrogenase [NAD(+)], cytoplasmic (GPD1)
2. Stearoyl-CoA + Glycerol 3-phosphate => Coenzyme A + LPA(18:0/0:0); catalyst: Glycerol-3-phosphate acyltransferase 1, mitochondrial (GPAM)
3. Nervonoyl-CoA + LPA(18:0/0:0) => Coenzyme A + PA(18:0/24:1(15Z)); catalyst: 1-acyl-sn-glycerol-3-phosphate acyltransferase alpha (AGPAT1)
4. Water + PA(18:0/24:1(15Z)) => DG(18:0/24:1(15Z)/0:0) + Phosphate; catalyst: Phosphatidate phosphatase LPIN1 (LPIN1)
5. DG(18:0/24:1(15Z)/0:0) + Oleoyl-CoA => Coenzyme A + TG(18:0/24:1(15Z)/18:1(9Z)); catalyst: Diacylglycerol O-acyltransferase 1 (DGAT1)

## Linked pathways
Glycolysis via Dihydroxyacetone phosphate

## Proteins
Glycerol-3-phosphate acyltransferase 1, mitochondrial (GPAM, Q9HCL2); Glycerol-3-phosphate dehydrogenase [NAD(+)], cytoplasmic (GPD1, P21695); 1-acyl-sn-glycerol-3-phosphate acyltransferase alpha (AGPAT1, Q99943); Diacylglycerol O-acyltransferase 1 (DGAT1, O75907); Phosphatidate phosphatase LPIN1 (LPIN1, Q14693)

## Metabolites
Coenzyme A; DG(18:0/24:1(15Z)/0:0); Dihydroxyacetone phosphate; Glycerol 3-phosphate; Hydrogen Ion; LPA(18:0/0:0); NAD; NADH; Nervonoyl-CoA; Oleoyl-CoA; PA(18:0/24:1(15Z)); Phosphate; Stearoyl-CoA; TG(18:0/24:1(15Z)/18:1(9Z)); Water

## References
PMID 18238778, PMID 21873652, PMID 16214399, PMID 8944226, PMID 24549054, PMID 7772607, PMID 14702039, PMID 17974005

Pathway: De Novo Triacylglycerol Biosynthesis TG(18:0/24:1(15Z)/18:1(9Z)) (SMP0018563, PW019438)